Cardiolipin Biosynthesis CL(i-15:0/i-15:0/17:0/i-21:0) (SMP0566371, PW599569)

Organism: Bos taurus
Category: Metabolite Pathway / Metabolic
Propagated by homology from SMP0435636

Summary:
Cardiolipin (CL) is an important component of the inner mitochondrial membrane where it constitutes about 20% of the total lipid composition. It is essential for the optimal function of numerous enzymes that are involved in mitochondrial energy metabolism (Wikipedia). Cardiolipin biosynthesis occurs mainly in the mitochondria, but there also exists an alternative synthesis route for CDP-diacylglycerol that takes place in the endoplasmic reticulum. This second route may supplement this pathway. All membrane-localized enzymes are coloured dark green in the image. First, dihydroxyacetone phosphate (or glycerone phosphate) from glycolysis is used by the cytosolic enzyme glycerol-3-phosphate dehydrogenase [NAD(+)] to synthesize sn-glycerol 3-phosphate. Second, the mitochondrial outer membrane enzyme glycerol-3-phosphate acyltransferase esterifies an acyl-group to the sn-1 position of sn-glycerol 3-phosphate to form 1-acyl-sn-glycerol 3-phosphate (lysophosphatidic acid or LPA). Third, the enzyme 1-acyl-sn-glycerol-3-phosphate acyltransferase converts LPA into phosphatidic acid (PA or 1,2-diacyl-sn-glycerol 3-phosphate) by esterifying an acyl-group to the sn-2 position of the glycerol backbone. PA is then transferred to the inner mitochondrial membrane to continue cardiolipin synthesis. Fourth, magnesium-dependent phosphatidate cytidylyltransferase catalyzes the conversion of PA into CDP-diacylglycerol. Fifth, CDP-diacylglycerol--glycerol-3-phosphate 3-phosphatidyltransferase synthesizes phosphatidylglycerophosphate (PGP). Sixth, phosphatidylglycerophosphatase and protein-tyrosine phosphatase dephosphorylates PGP to form phosphatidylglycerol (PG). Last, cardiolipin synthase catalyzes the synthesis of cardiolipin by transferring a phosphatidyl group from a second CDP-diacylglycerol to PG. It requires a divalent metal cation cofactor.

Reactions among these elements:
1. Dihydroxyacetone phosphate + NADH => Glycerol 3-phosphate + NAD; enzyme: Glycerol-3-phosphate dehydrogenase [NAD(+)], cytoplasmic (GPD1)
2. Isopentadecanoyl-CoA + Glycerol 3-phosphate => Coenzyme A + LysoPA(i-15:0/0:0); enzyme: Glycerol-3-phosphate acyltransferase

Proteins:
Glycerol-3-phosphate dehydrogenase [NAD(+)], cytoplasmic (GPD1, Q5EA88); Glycerol-3-phosphate dehydrogenase [NAD(+)], cytoplasmic (GPD1, Q2HJE6); Phosphatidate cytidylyltransferase 2 (CDS2, A0JNC1); CDP-diacylglycerol--glycerol-3-phosphate 3-phosphatidyltransferase, mitochondrial (PGS1, Q2KJ28); Glycerol-3-phosphate acyltransferase; 1-Acyl-sn-glycerol-3-phosphate acyltransferase epsilon; Phosphatidylglycerophosphatase and protein-tyrosine phosphatase 1; Cardiolipin synthase

Genes in the diagram:
GPAM, AGPAT4, PTPMT1, CRLS1

Metabolites:
CDP-DG(i-15:0/i-15:0); Coenzyme A; Cytidine monophosphate; Cytidine triphosphate; Dihydroxyacetone phosphate; Glycerol 3-phosphate; Hydrogen Ion; Isopentadecanoyl-CoA; LysoPA(i-15:0/0:0); NAD; NADH; PA(i-15:0/i-15:0); PG(16:0/16:0); Phosphate; Pyrophosphate; Water

References:
PMID 16305752, PMID 16276094, PMID 19393038